One subsystem of 778 (emmaatlls/git_repository_emma), a genome-scale metabolic model of an organism or community that the file does not name: 16 reactions and 14 genes.
The model file names no subsystems; reactions are grouped by the subsystem or pathway that their identifiers have in BiGG, VMH, KEGG or MetaCyc, so a group may be only a fragment of its pathway.

1. N-Acetylneuraminate pyruvate-lyase, EC 2.5.1.56
   N-Acetyl-D-mannosamine + H2O + Phosphoenolpyruvate ⇌ N-Acetylneuraminate + Phosphate  (cytosol)
   Rhea 19273, 19274; KEGG R01804; MetaNetX MNXR95297

2. Murein polymerizing transglycosylase
   2 Undecaprenyl-diphospho-N-acetylmuramoyl-(N-acetylglucosamine)-L-ala-D-glu-meso-2,6-diaminopimeloyl-D-ala-D-ala [cytosol] → 2 H+ [cytosol] + Two linked disacharide pentapeptide murein units (uncrosslinked, middle of chain) [periplasm] + 2 Undecaprenyl diphosphate [cytosol]
   Genes: CMBLPF_00075 or CMBLPF_00411 or CMBLPF_01629 or CMBLPF_02675 or CMBLPF_05445 or (CMBLPF_00411 and CMBLPF_02670) or (CMBLPF_00411 and CMBLPF_05445) or (CMBLPF_00411 and CMBLPF_01629 and CMBLPF_02670) or (CMBLPF_00411 and CMBLPF_02670 and CMBLPF_04046) or (CMBLPF_00411 and CMBLPF_02670 and CMBLPF_05445)
   MetaNetX MNXR143249

3. Murein crosslinking transpeptidase 1A:(A2pm->D-ala) (periplasm)
   Two linked disacharide pentapeptide murein units (uncrosslinked, middle of chain) → D-Alanine + Two disacharide linked murein units, pentapeptide crosslinked tetrapeptide (A2pm->D-ala) (middle of chain)  (periplasm)
   Genes: CMBLPF_01629 or CMBLPF_02675
   MetaNetX MNXR101426

4. Murein D,D-carboxypeptidase (murein5px4p) (periplasm), EC 3.4.16.4
   H2O + Two disacharide linked murein units, pentapeptide crosslinked tetrapeptide (A2pm->D-ala) (middle of chain) → D-Alanine + Two disacharide linked murein units, tetrapeptide corsslinked tetrapeptide (A2pm->D-ala) (middle of chain)  (periplasm)
   Genes: CMBLPF_01059 or CMBLPF_02073 or CMBLPF_03420
   MetaNetX MNXR143206

5. Murein L,D-carboxypeptidase (murein5px4p) (periplasm), EC 3.4.17.13
   H2O + Two disacharide linked murein units, pentapeptide crosslinked tetrapeptide (A2pm->D-ala) (middle of chain) → D-Alanyl-D-alanine + Two disacharide linked murein units, tripeptide crosslinked tetrapeptide (A2pm->D-ala) (middle of chain)  (periplasm)
   Genes: CMBLPF_00913 or CMBLPF_01290 or CMBLPF_01487 or CMBLPF_04279
   MetaNetX MNXR143237

6. Murein crosslinking transpeptidase 1B:(A2pm->A2pm) (periplasm)
   Two linked disacharide pentapeptide murein units (uncrosslinked, middle of chain) → D-Alanyl-D-alanine + Two disacharide linked murein units, pentapeptide corsslinked tripeptide (A2pm->A2pm) (middle of chain)  (periplasm)
   Genes: CMBLPF_01290 or CMBLPF_01487 or CMBLPF_01629
   MetaNetX MNXR143204

7. Murein L,D-carboxypeptidase (murein5px3p) (periplasm), EC 3.4.17.13
   H2O + Two disacharide linked murein units, pentapeptide corsslinked tripeptide (A2pm->A2pm) (middle of chain) → D-Alanyl-D-alanine + Two disacharide linked murein units, tripeptide crosslinked tripeptide (A2pm->A2pm) (middle of chain)  (periplasm)
   Genes: CMBLPF_00913 or CMBLPF_01290 or CMBLPF_01487 or CMBLPF_04279
   MetaNetX MNXR143241

8. Murein D,D-carboxypeptidase (murein5p5p) (periplasm), EC 3.4.16.4
   H2O + Two linked disacharide pentapeptide murein units (uncrosslinked, middle of chain) → D-Alanine + Two linked disacharide pentapeptide and tetrapeptide murein units (uncrosslinked, middle of chain)  (periplasm)
   Genes: CMBLPF_01059 or CMBLPF_02073 or CMBLPF_03420
   MetaNetX MNXR101431

9. Murein D,D-carboxypeptidase (murein5p4p) (periplasm), EC 3.4.16.4
   H2O + Two linked disacharide pentapeptide and tetrapeptide murein units (uncrosslinked, middle of chain) → D-Alanine + Two linked disacharide tetrapeptide murein units (uncrosslinked, middle of chain)  (periplasm)
   Genes: CMBLPF_01059 or CMBLPF_02073 or CMBLPF_03420
   MetaNetX MNXR143208

10. Murein L,D-carboxypeptidase (murein4p4p) (periplasm), EC 3.4.17.13
   H2O + Two linked disacharide tetrapeptide murein units (uncrosslinked, middle of chain) → D-Alanine + Two linked disacharide tetrapeptide and tripeptide murein units (uncrosslinked, middle of chain)  (periplasm)
   Genes: CMBLPF_00913 or CMBLPF_01290 or CMBLPF_01487 or CMBLPF_04279
   MetaNetX MNXR143238

11. Murein L,D-carboxypeptidase (murein4p3p) (periplasm), EC 3.4.17.13
   H2O + Two linked disacharide tetrapeptide and tripeptide murein units (uncrosslinked, middle of chain) → D-Alanine + Two linked disacharide tripeptide murein units (uncrosslinked, middle of chain)  (periplasm)
   Genes: CMBLPF_00913 or CMBLPF_01290 or CMBLPF_01487 or CMBLPF_04279
   MetaNetX MNXR143240

12. Murein L,D-carboxypeptidase (murein5p5p) (periplasm), EC 3.4.17.13
   H2O + Two linked disacharide pentapeptide murein units (uncrosslinked, middle of chain) → D-Alanyl-D-alanine + Two linked disacharide pentapeptide and tripeptide murein units (uncrosslinked, middle of chain)  (periplasm)
   Genes: CMBLPF_00913 or CMBLPF_01290 or CMBLPF_01487 or CMBLPF_04279
   MetaNetX MNXR143239

13. Murein D,D-carboxypeptidase (murein5p3p) (periplasm), EC 3.4.16.4
   H2O + Two linked disacharide pentapeptide and tripeptide murein units (uncrosslinked, middle of chain) → D-Alanine + Two linked disacharide tetrapeptide and tripeptide murein units (uncrosslinked, middle of chain)  (periplasm)
   Genes: CMBLPF_01059 or CMBLPF_02073 or CMBLPF_03420
   MetaNetX MNXR143209

14. Murein polymerizing transglycosylase 2 (three linked units)
   Two linked disacharide pentapeptide murein units (uncrosslinked, middle of chain) [periplasm] + Undecaprenyl-diphospho-N-acetylmuramoyl-(N-acetylglucosamine)-L-ala-D-glu-meso-2,6-diaminopimeloyl-D-ala-D-ala [cytosol] → H+ [cytosol] + Three linked disacharide pentapeptide murein units (uncrosslinked, middle of chain) [periplasm] + Undecaprenyl diphosphate [cytosol]
   Genes: CMBLPF_00411 or CMBLPF_05445 or (CMBLPF_00411 and CMBLPF_02670) or (CMBLPF_00411 and CMBLPF_05445) or (CMBLPF_00411 and CMBLPF_01629 and CMBLPF_02670) or (CMBLPF_00411 and CMBLPF_02670 and CMBLPF_04046) or (CMBLPF_00411 and CMBLPF_02670 and CMBLPF_05445)
   MetaNetX MNXR143250

15. Murein crosslinking transpeptidase 1A:(A2pm->D-ala) (periplasm)
   Three linked disacharide pentapeptide murein units (uncrosslinked, middle of chain) → 2 D-Alanine + Three disacharide linked murein units (pentapeptide crosslinked tetrapeptide (A2pm->D-ala) tetrapeptide corsslinked tetrapeptide (A2pm->D-ala)) (middle of chain)  (periplasm)
   Genes: CMBLPF_01629 or CMBLPF_02675
   MetaNetX MNXR143205

16. Murein D,D-carboxypeptidase (murein5px4px4p) (periplasm), EC 3.4.16.4
   H2O + Three disacharide linked murein units (pentapeptide crosslinked tetrapeptide (A2pm->D-ala) tetrapeptide corsslinked tetrapeptide (A2pm->D-ala)) (middle of chain) → D-Alanine + Three disacharide linked murein units (tetrapeptide crosslinked tetrapeptide (A2pm->D-ala) & tetrapeptide corsslinked tetrapeptide (A2pm->D-ala)) (middle of chain)  (periplasm)
   Genes: CMBLPF_01059 or CMBLPF_02073 or CMBLPF_03420
   MetaNetX MNXR143207

Genes: CMBLPF_01629, CMBLPF_02675, CMBLPF_01290, CMBLPF_01487, CMBLPF_01059, CMBLPF_02073, CMBLPF_03420, CMBLPF_00913, CMBLPF_04279, CMBLPF_00075, CMBLPF_00411, CMBLPF_05445, CMBLPF_02670, CMBLPF_04046

Subsystem: Murein Biosynthesis